Styrene degradation in Nitratifractor salsuginis (strain DSM 16511 / JCM 12458 / E9I37-1)
Subsystem of Path2Models BMID000000141595, a genome-scale metabolic model of Nitratifractor salsuginis (strain DSM 16511 / JCM 12458 / E9I37-1). It holds 3 reactions and 1 gene.
The model assigns no subsystems; reactions are grouped by the KEGG pathway of their KEGG reaction, so a group may be only a fragment of its pathway. Arrows are two-way because the pipeline did not curate directions.

1. 4-Maleylacetoacetate cis-trans-isomerase (MNXR3379_i), EC 5.2.1.2
   4-maleylacetoacetate <=> 4-fumarylacetoacetate(2-)  (intracellular)
   KEGG R03181

2. 4-fumarylacetoacetate fumarylhydrolase (MNXR2339_i), EC 3.7.1.2
   H2O + 4-fumarylacetoacetate(2-) <=> H(+) + acetoacetate + fumarate(2-)  (intracellular)
   Genes: MetaCyc_GHWN_1736_MONOMER
   KEGG R01364

3. Homogentisate:oxygen 1,2-oxidoreductase (decyclizing) (MNXR2959_i), EC 1.13.11.5
   H(+) + 4-maleylacetoacetate <=> homogentisate + dioxygen  (intracellular)
   KEGG R02519